JX_bin_31_pep (JianfengLiu1/Biohydrogen_GEMs_iMeta): Nitrogen metabolism
Organism: an organism or community that the file does not name
4 reactions and 2 genes.
The model file names no subsystems; reactions are grouped by the subsystem or pathway that their identifiers have in BiGG, VMH, KEGG or MetaCyc, so a group may be only a fragment of its pathway.

- ATP + CO2 + Ammonium <=> ADP + Carbamoyl phosphate + 2 H+ in the cytosol. Carbamate kinase (EC 2.7.2.2), encoded by JX_bin_31_GM000896.
- L-Glutamate + H2O + NAD+ <=> 2-Oxoglutarate + 2 H+ + NADH + Ammonia in the cytosol. Glutamate dehydrogenase (NAD) (EC 1.4.1.2, 1.4.1.3, 1.4.1.4), encoded by JX_bin_31_GM001134.
- 2 H+ [periplasm] + Nitrite [periplasm] + 3 Ubiquinol-8 [cytosol] => 2 H2O [periplasm] + Ammonium [periplasm] + 3 Ubiquinone-8 [cytosol]. Nitrite Reductase (Ubiquinole-8, periplasm), no gene assigned.
- 2 H+ [periplasm] + 3 Menaquinol 8 [cytosol] + Nitrite [periplasm] => 2 H2O [periplasm] + 3 Menaquinone 8 [cytosol] + Ammonium [periplasm]. Nitrite Reductase (Menaquinole-8, periplasm), no gene assigned.

Genes: JX_bin_31_GM000896, JX_bin_31_GM001134